Fatty Acid Metabolism in an organism or community that the file does not name
Subsystem of SRR9220057.asm1 (Gibbons-Lab/2021_microbiome_course_data), a genome-scale metabolic model of an organism or community that the file does not name. It holds 141 reactions and 16 genes.
The model file names no subsystems; reactions are grouped by the subsystem or pathway that their identifiers have in BiGG, VMH, KEGG or MetaCyc, so a group may be only a fragment of its pathway.

reaction | equation | compartment | EC | gene rule | PMID
3HPTNCOAR: 3R 3 Hydroxypentanoyl CoA reductase | 3-Hydroxypentoyl-CoA + NADP+ → 3 Oxopentanoyl CoA + H+ + NADPH | cytosol | - | k141_589_91 | -
KAT33: 3 Oxopentanoyl CoA thiolase | 3 Oxopentanoyl CoA + CoA → Acetyl-CoA + Propanoyl-CoA | cytosol | - | k141_589_90 | -
FAS80_L: Fatty acid synthase  n C80   lumped reaction | Acetyl-CoA + 8 H+ + 3 Malonyl CoA + 6 NADPH → 3 CO2 + 4 CoA + 2 H2O + 6 NADP+ + Octanoate (n-C8:0) | cytosol | 2.3.1.85 | k141_109_22 and k141_3102_23 | -
FAS100: Fatty acid synthase  n C100 | 3 H+ + Malonyl CoA + 2 NADPH + Octanoate (n-C8:0) → CO2 + CoA + Decanoate (n-C10:0) + H2O + 2 NADP+ | cytosol | 2.3.1.85 | k141_109_22 and k141_3102_23 | -
FAS120: Fatty acid synthase  n C120 | Decanoate (n-C10:0) + 3 H+ + Malonyl CoA + 2 NADPH → CO2 + CoA + Dodecanoate (n-C12:0) + H2O + 2 NADP+ | cytosol | 2.3.1.85 | k141_109_22 and k141_3102_23 | -
FAS140: Fatty acid synthase  n C140 | Dodecanoate (n-C12:0) + 3 H+ + Malonyl CoA + 2 NADPH → CO2 + CoA + H2O + 2 NADP+ + Tetradecanoate (n-C14:0) | cytosol | 2.3.1.85 | k141_712_2 or (k141_109_22 and k141_3102_23) | -
FAO1: Fatty acid oxidation (tetradecanoate) | ATP + 7 CoA + 6 FAD + 6 H2O + 6 NAD+ + Tetradecanoate (n-C14:0) → 7 Acetyl-CoA + AMP + 6 FADH2 + 6 H+ + 6 NADH + Diphosphate | cytosol | - | k141_1155_157 and k141_536_2 | -
FAS160: Fatty acid synthase  n C160 | 3 H+ + Malonyl CoA + 2 NADPH + Tetradecanoate (n-C14:0) → CO2 + CoA + H2O + Hexadecanoate (n-C16:0) + 2 NADP+ | cytosol | 2.3.1.85 | k141_109_22 and k141_3102_23 | -
FAO2: Fatty acid oxidation (n-C16:0) | ATP + 8 CoA + 7 FAD + 7 H2O + Hexadecanoate (n-C16:0) + 7 NAD+ → 8 Acetyl-CoA + AMP + 7 FADH2 + 7 H+ + 7 NADH + Diphosphate | cytosol | - | k141_1155_157 and k141_536_2 | -
FAS180: Fatty acid synthase  n C180 | 3 H+ + Hexadecanoate (n-C16:0) + Malonyl CoA + 2 NADPH → CO2 + CoA + H2O + 2 NADP+ + Octadecanoate (n-C18:0) | cytosol | 2.3.1.85 | k141_109_22 and k141_3102_23 | -
FAO3: Fatty acid oxidation (octadecanoate) | ATP + 9 CoA + 8 FAD + 8 H2O + 8 NAD+ + Octadecanoate (n-C18:0) → 9 Acetyl-CoA + AMP + 8 FADH2 + 8 H+ + 8 NADH + Diphosphate | cytosol | - | k141_1155_157 and k141_536_2 | -
FAS181: Fatty acid synthase  n C181 | 4 H+ + Hexadecanoate (n-C16:0) + Malonyl CoA + 3 NADPH + O2 → CO2 + CoA + 3 H2O + 3 NADP+ + Octadecenoate (n-C18:1) | cytosol | - | k141_109_22 and k141_3102_23 | -
FAO10 | ATP + 9 CoA + 7 FAD + 8 H2O + 8 NAD+ + Octadecenoate (n-C18:1) → 9 Acetyl-CoA + AMP + 7 FADH2 + 8 H+ + 8 NADH + Diphosphate | cytosol | - | k141_1155_157 and k141_536_2 | -
FAS161: Fatty acid synthase  n C161 | 4 H+ + Malonyl CoA + 3 NADPH + O2 + Tetradecanoate (n-C14:0) → CO2 + CoA + 3 H2O + Hexadecenoate (n-C16:1) + 3 NADP+ | cytosol | - | k141_109_22 and k141_3102_23 | -
FAO11 | ATP + 8 CoA + 6 FAD + 7 H2O + Hexadecenoate (n-C16:1) + 7 NAD+ → 8 Acetyl-CoA + AMP + 6 FADH2 + 7 H+ + 7 NADH + Diphosphate | cytosol | - | k141_1155_157 and k141_536_2 | -
HMR_0188: Long-Chain-Fatty-Acid Coenzyme A Ligase | ATP + CoA + Dodecanoate (n-C12:0) → AMP + Dodecanoyl-CoA (n-C12:0CoA) + Diphosphate | cytosol | - | k141_109_17 or k141_1745_3 or k141_2306_22 or k141_376_112 | -
ACOAD26f: Acyl CoA dehydrogenase  acyl CoA dehydrogenase  oleicyl CoA   C181d9 | FAD + Octadecenoyl-CoA (n-C18:1CoA) ⇌ FADH2 + Trans cis octadeca 2 9 dienoyl CoA | cytosol | - | k141_2667_80 | -
ECOAH29: 3 hydroxyacyl CoA dehydratase  3 hydroxy  9Z  octadecenyl CoA | S 3 hydroxy 9Z octadecenyl CoA ⇌ H2O + Trans cis octadeca 2 9 dienoyl CoA | cytosol | - | k141_102_75 or k141_589_91 | -
ECOAH25: 3 hydroxyacyl CoA dehydratase  3 hydroxy  11Z  octadecenyl CoA | 3 hydroxy 11Z octadecenyl CoA ⇌ H2O + Trans cis octadeca 2 11 dienoyl CoA | cytosol | - | k141_102_75 or k141_589_91 | -
ACOAD22f: Acyl CoA dehydrogenase  vaccenyl CoA | FAD + Vaccenyl coenzyme A ⇌ FADH2 + Trans cis octadeca 2 11 dienoyl CoA | cytosol | - | k141_2667_80 | -
ECOAH26: 3 hydroxyacyl CoA dehydratase  3 hydroxy  9Z  hexadecenyl CoA | S 3 hydroxy 9Z hexadecenyl CoA ⇌ H2O + (E)-hexadec-2-enoyl-CoA | cytosol | - | k141_102_75 or k141_589_91 | -
ACOAD23f: Acyl CoA dehydrogenase  cis hexadec 9 enoyl CoA | FAD + Hexadecenoyl-CoA (n-C16:1CoA) ⇌ FADH2 + (E)-hexadec-2-enoyl-CoA | cytosol | - | k141_2667_80 | -
ECOAH27: 3 hydroxyacyl CoA dehydratase  3 hydroxy  7Z  tetradecenyl CoA | S 3 hydroxy 7Z tetradecenyl CoA ⇌ H2O + Trans cis tetradeca 2 7 dienoyl CoA | cytosol | - | k141_102_75 or k141_589_91 | -
ACOAD24f: Acyl CoA dehydrogenase  cis tetradec 7 enoyl CoA | FAD + Tetradecenoyl-CoA (n-C14:1CoA) ⇌ FADH2 + Trans cis tetradeca 2 7 dienoyl CoA | cytosol | - | k141_2667_80 | -
ECOAH28: 3 hydroxyacyl CoA dehydratase  3 hydroxy  5Z  dodedecenyl CoA | S 3 hydroxy 5Z dodedecenyl CoA ⇌ Trans cis dodedeca 2 5 dienoyl CoA + H2O | cytosol | - | k141_102_75 or k141_589_91 | -
ACOAD25f: Acyl CoA dehydrogenase  cis dodedec 5 enoyl CoA  C121d5 | Cis dodedec 5 enoyl CoA + FAD + H+ ⇌ Trans cis dodedeca 2 5 dienoyl CoA + FADH2 | cytosol | - | k141_2667_80 | -
ECOAH30: 3 hydroxyacyl CoA dehydratase  3 hydroxy  7Z  hexadecenyl CoA | S 3 hydroxy 7Z hexadecenyl CoA ⇌ H2O + Trans cis hexadeca 2 7 dienoyl CoA | cytosol | - | k141_102_75 or k141_589_91 | -
ACOAD27f: Acyl CoA dehydrogenase  cis hexadec 7 enoyl CoA | FAD + Cis hexadec 7 enoyl CoA ⇌ FADH2 + Trans cis hexadeca 2 7 dienoyl CoA | cytosol | - | k141_2667_80 | -
ECOAH31: 3 hydroxyacyl CoA dehydratase  3 hydroxy  5Z  tetradecenyl CoA | 3-hydroxy-(5Z)-dodecenoyl-CoA ⇌ H2O + Trans cis tetradeca 2 5 dienoyl CoA | cytosol | - | k141_102_75 or k141_589_91 | -
ACOAD28f: Acyl CoA dehydrogenase  cis tetradec 5 enoyl CoA | FAD + Cis tetradec 5 enoyl CoATetradecenoyl CoA n C141d5CoA ⇌ FADH2 + Trans cis tetradeca 2 5 dienoyl CoA | cytosol | - | k141_2667_80 | -
ECOAH32: 3 hydroxyacyl CoA dehydratase  3 hydroxy  6Z  octadecenyl CoA | S 3 hydroxy 6Z octadecenyl CoA ⇌ H2O + Trans cis octadeca 2 6 dienoyl CoA | cytosol | - | k141_102_75 or k141_589_91 | -
ACOAD29f: Acyl CoA dehydrogenase  petroselenyl CoA | FAD + Petroselenic coenzyme A + 2 H+ ⇌ FADH2 + Trans cis octadeca 2 6 dienoyl CoA | cytosol | - | k141_2667_80 | -
ECOAH33: 3 hydroxyacyl CoA dehydratase  3 hydroxy  4Z  hexadecenyl CoA | S 3 hydroxy 4Z hexadecenyl CoA ⇌ H2O + Trans cis hexadeca 2 4 dienoyl CoA | cytosol | - | k141_102_75 or k141_589_91 | -
ACOAD30f: Acyl CoA dehydrogenase  cis hexadec 4 enoyl CoA | FAD + Cis hexadec 4 enoyl CoA + H+ ⇌ FADH2 + Trans cis hexadeca 2 4 dienoyl CoA | cytosol | - | k141_2667_80 | -
ECOAH34: 3 hydroxyacyl CoA dehydratase  3 hydroxy  9Z 12Z  octadec dienyl CoA | S 3 hydroxy 9Z 12Z octadecedienyl CoA ⇌ H2O + Trans cis cis octadeca 2 9 12 trienoyl CoA | cytosol | - | k141_102_75 or k141_589_91 | -
ACOAD31f: Acyl CoA dehydrogenase  linoleic coenzyme A | FAD + Linoleic coenzyme A ⇌ FADH2 + Trans cis cis octadeca 2 9 12 trienoyl CoA + 2 H+ | cytosol | - | k141_2667_80 | -
ECOAH35: 3 hydroxyacyl CoA dehydratase  3 hydroxy  7Z 10Z  hexadec dienyl CoA | 3-hydroxy-(7Z,10Z)-hexadecadienoyl-CoA ⇌ H2O + Trans cis cis hexadeca 2 7 10 trienoyl CoA | cytosol | - | k141_102_75 or k141_589_91 | -
ACOAD32f: Acyl CoA dehydrogenase  cis cis hexadec 7 10 dienoyl CoA | FAD + Cis cis hexadec 7 10 dienoyl CoA ⇌ FADH2 + Trans cis cis hexadeca 2 7 10 trienoyl CoA | cytosol | - | k141_2667_80 | -
ECOAH36: 3 hydroxyacyl CoA dehydratase  3 hydroxy  5Z 8Z  tetradec dienyl CoA | S 3 hydroxy 5Z 8Z tetradecedienyl CoA ⇌ H2O + Trans cis cis tetradec 2 5 8 trienoyl CoA | cytosol | - | k141_102_75 or k141_589_91 | -
ACOAD33f: Acyl CoA dehydrogenase  cis cis tetradec 5 8 dienoyl CoA | FAD + Cis cis tetradec 5 8 dienoyl CoA ⇌ FADH2 + Trans cis cis tetradec 2 5 8 trienoyl CoA | cytosol | - | k141_2667_80 | -
ECOAH37: 3 hydroxyacyl CoA dehydratase  3 hydroxy  6Z  dodedecenyl CoA | S 3 hydroxy 6Z dodedecenyl CoA ⇌ Trans cis dodedec 2 6 dienoyl CoA + H2O | cytosol | - | k141_102_75 or k141_589_91 | -
ECOAH38: 3 hydroxyacyl CoA dehydratase  3 hydroxy  4Z  decenyl CoA | 3 Hydroxy 4Z decenoyl CoA ⇌ 2 trans 4 cis decadienoyl CoA + H2O | cytosol | - | k141_102_75 or k141_589_91 | -
24DECOAR: 2 4 dienoyl CoA reductase | 2 trans 4 cis decadienoyl CoA + H+ + NADPH → Trans-Dec-2-enoyl-CoA + NADP+ | cytosol | - | k141_2712_16 | -
ACOAD34f: Acyl CoA dehydrogenase  4 cis decenoyl CoA | 4 cis decenoyl CoA + FAD + 2 H+ ⇌ 2 trans 4 cis decadienoyl CoA + FADH2 | cytosol | - | k141_2667_80 | -
FACOAL141: Fatty acid  CoA ligase  tetradecenoate | ATP + CoA + Tetradecenoate (n-C14:1) → AMP + Diphosphate + Tetradecenoyl-CoA (n-C14:1CoA) | cytosol | 6.2.1.3 | k141_109_17 or k141_1745_3 or k141_2306_22 or k141_376_112 | -
FACOAL181d11tpp: Fatty acid CoA ligase  octadecenoate transport via vectoral Co A coupling | ATP [cytosol] + CoA [cytosol] + H+ [periplasm] + Vaccenic acid [periplasm] → AMP [cytosol] + H+ [cytosol] + Diphosphate [cytosol] + Vaccenyl coenzyme A [cytosol] | several | - | k141_376_112 | -
HMR_0260: Palmitoyl Coenzyme A Hydrolase | H2O + Vaccenyl coenzyme A → CoA + H+ + Vaccenic acid | cytosol | - | k141_2693_9 | -
FACOAL181d6t2pp: Fatty acid CoA ligase  petroselenic acid transport via vectoral Co A coupling | ATP [cytosol] + CoA [cytosol] + H+ [periplasm] + Petroselaidic acid [periplasm] → AMP [cytosol] + H+ [cytosol] + Diphosphate [cytosol] + Petroselenic coenzyme A [cytosol] | several | - | k141_376_112 | -
FACOAL182t2pp: Fatty acid CoA ligase  linoleic acid transport via vectoral Co A coupling | ATP [cytosol] + CoA [cytosol] + H+ [periplasm] + Linoleic acid (all cis C18:2) n-6 [periplasm] → AMP [cytosol] + H+ [cytosol] + Linoleic coenzyme A [cytosol] + Diphosphate [cytosol] | several | - | k141_376_112 | -
FACOAE1829Z12Z: Linoleoyl-CoA hydrolase (18:2(9Z,12Z)) | H2O + Linoleic coenzyme A → CoA + H+ + Linoleic acid (all cis C18:2) n-6 | cytosol | 3.1.2.2 | k141_2693_9 | -
FACOAL60i: Fatty acid  CoA ligase  hexanoate | ATP + CoA + Hexanoate (n-C6:0) → AMP + Hexanoyl-CoA (n-C6:0CoA) + Diphosphate | cytosol | - | k141_376_112 | -
FACOAL70t2pp: Fatty acid  CoA ligase  heptanoate transport via vectoral Co A coupling | ATP [cytosol] + CoA [cytosol] + H+ [periplasm] + Heptanoate [periplasm] → AMP [cytosol] + H+ [cytosol] + Heptanoyl-COA [cytosol] + Diphosphate [cytosol] | several | - | k141_376_112 | -
ACOAD10f: Acyl CoA dehydrogenase  heptanoyl CoA | FAD + Heptanoyl-COA + 2 H+ ⇌ FADH2 + Hep 2 enoyl CoA | cytosol | - | k141_2667_80 | -
ECOAH14: 3 hydroxyacyl CoA dehydratase  3 hydroxyheptanoyl CoA | H2O + Hep 2 enoyl CoA ⇌ 3 Hydroxyheptanoyl CoA | cytosol | - | k141_102_75 or k141_589_91 | -
HACD10i: 3 hydroxyacyl CoA dehydrogenase   3 oxoheptaryl CoA | 3 Hydroxyheptanoyl CoA + NAD+ → 3 oxoheptanoyl CoA + H+ + NADH | cytosol | - | k141_589_91 | -
KAT10: Acetyl CoA C acyltransferase  3 oxoheptaryl CoA | 3 oxoheptanoyl CoA + CoA → Acetyl-CoA + Pentanoyl-CoA | cytosol | - | k141_1155_34 or k141_589_90 | -
FACOAE50: Fatty acid CoA thioesterase  pentanoate | H2O + Pentanoyl-CoA → CoA + H+ + Pentanoate | cytosol | - | k141_2693_9 | -
FACOAL50i: Fatty acid  CoA ligase  pentanoate | ATP + CoA + Pentanoate → AMP + Diphosphate + Pentanoyl-CoA | cytosol | - | k141_376_112 | -
FACOAE70: Fatty acid CoA thioesterase  heptanoate | H2O + Heptanoyl-COA → CoA + H+ + Heptanoate | cytosol | - | k141_2693_9 | -
FACOAL_70_c: Acyl-CoA synthetase (7:0) | ATP + CoA + Heptanoate → AMP + Heptanoyl-COA + Diphosphate | cytosol | - | k141_376_112 | -
FACOAL90t2pp: Fatty acid  CoA ligase  nonanoic acid transport via vectoral Co A coupling | ATP [cytosol] + CoA [cytosol] + H+ [periplasm] + Nonanoate [periplasm] → AMP [cytosol] + H+ [cytosol] + Nonanoyl CoA [cytosol] + Diphosphate [cytosol] | several | - | k141_376_112 | -
ACOAD11f: Acyl CoA dehydrogenase  nonanoyl CoA | FAD + Nonanoyl CoA ⇌ FADH2 + Nona 2 enoyl CoA + 2 H+ | cytosol | - | k141_2667_80 | -
ECOAH15: 3 hydroxyacyl CoA dehydratase  3 hydroxynonanoyl CoA | H2O + Nona 2 enoyl CoA ⇌ 3 Hydroxynonanoyl CoA | cytosol | - | k141_102_75 or k141_589_91 | -
HACD11i: 3 hydroxyacyl CoA dehydrogenase  3 oxononaryl CoA | 3 Hydroxynonanoyl CoA + NAD+ → 3 Oxononanoyl CoA + H+ + NADH | cytosol | - | k141_589_91 | -
KAT11: Acetyl CoA C acyltransferase  3 oxononaryl CoA | 3 Oxononanoyl CoA + CoA → Acetyl-CoA + Heptanoyl-COA | cytosol | - | k141_1155_34 or k141_589_90 | -
FACOAE90: Fatty acid CoA thioesterase  nonanoate | H2O + Nonanoyl CoA → CoA + H+ + Nonanoate | cytosol | - | k141_2693_9 | -
FACOAL90i: Fatty acid  CoA ligase  nonanoic acid | ATP + CoA + Nonanoate → AMP + Nonanoyl CoA + Diphosphate | cytosol | - | k141_376_112 | -
FACOALP100t2pp: Fatty acid  CoA ligase  Phenyl decanoate transport via vectoral Co A coupling | ATP [cytosol] + CoA [cytosol] + H+ [periplasm] + 10 Phenyldecanoic acid [periplasm] → AMP [cytosol] + H+ [cytosol] + Phenyl Decanoyl CoA Phe C100CoA [cytosol] + Diphosphate [cytosol] | several | - | k141_376_112 | -
ACOAD12f: Acyl CoA dehydrogenase  Phenyldecanoyl CoA | FAD + Phenyl Decanoyl CoA Phe C100CoA + 2 H+ ⇌ FADH2 + Phenyl deca 2 enoyl CoA | cytosol | - | k141_2667_80 | -
ECOAH16: 3 hydroxyacyl CoA dehydratase  3 hydroxyphenyldecanoyl CoA | H2O + Phenyl deca 2 enoyl CoA ⇌ 3 Hydroxyphenyldecanoyl CoA | cytosol | - | k141_102_75 or k141_589_91 | -
HACD12i: 3 hydroxyacyl CoA dehydrogenase  3 oxophenydecanoyl CoA | 3 Hydroxyphenyldecanoyl CoA + NAD+ → 3 Oxophenyldecanoyl CoA + H+ + NADH | cytosol | - | k141_589_91 | -
KAT12: Acetyl CoA C acyltransferase  3 oxophenyldecanoyl CoA | 3 Oxophenyldecanoyl CoA + CoA → Acetyl-CoA + Phenyl Octanoyl CoA Phe C80CoA | cytosol | - | k141_589_90 | -
ACOAD14f: Acyl CoA dehydrogenase  Phenyloctanoyl CoA | FAD + Phenyl Octanoyl CoA Phe C80CoA + 2 H+ ⇌ FADH2 + Phenyl octa 2 enoyl CoA | cytosol | - | k141_2667_80 | -
ECOAH18: 3 hydroxyacyl CoA dehydratase  3 hydroxyphenyloctanoyl CoA | H2O + Phenyl octa 2 enoyl CoA ⇌ 3 Hydroxyphenyloctanoyl CoA | cytosol | - | k141_102_75 or k141_589_91 | -
HACD14i: 3 hydroxyacyl CoA dehydrogenase  3 oxophenyoctanoyl CoA | 3 Hydroxyphenyloctanoyl CoA + NAD+ → 3 Oxophenyloctanoyl CoA + H+ + NADH | cytosol | - | k141_589_91 | -
KAT14: Acetyl CoA C acyltransferase  3 oxophenyloctanoyl CoA | 3 Oxophenyloctanoyl CoA + CoA → Acetyl-CoA + Phenyl Hexanoyl CoA Phe C160CoA | cytosol | - | k141_589_90 | -
ACOAD16f: Acyl CoA dehydrogenase  Phenylhexanoyl CoA | FAD + Phenyl Hexanoyl CoA Phe C160CoA + 2 H+ ⇌ FADH2 + Phenyl hexa 2 enoyl CoA | cytosol | - | k141_2667_80 | -
ECOAH20: 3 hydroxyacyl CoA dehydratase  3 hydroxyphenylhexanoyl CoA | H2O + Phenyl hexa 2 enoyl CoA ⇌ 3 Hydroxyphenylhexanoyl CoA | cytosol | - | k141_102_75 or k141_589_91 | -
HACD16i: 3 hydroxyacyl CoA dehydrogenase  3 oxophenyhexanoyl CoA | 3 Hydroxyphenylhexanoyl CoA + NAD+ → 3 Oxophenylhexanoyl CoA + H+ + NADH | cytosol | - | k141_589_91 | -
KAT16: Acetyl CoA C acyltransferase  3 oxophenylhexanoyl CoA | 3 Oxophenylhexanoyl CoA + CoA → Acetyl-CoA + 4 Phenyl butyryl CoA Phe C4CoA | cytosol | - | k141_589_90 | -
ACOAD18f: Acyl CoA dehydrogenase  Phenylbutyryl CoA | FAD + 4 Phenyl butyryl CoA Phe C4CoA + 2 H+ ⇌ FADH2 + 4 Phenyl but 2 enoyl CoA | cytosol | - | k141_2667_80 | -
ECOAH22: 3 hydroxyacyl CoA dehydratase  3 hydroxyphenylbutyryl CoA | H2O + 4 Phenyl but 2 enoyl CoA ⇌ 3 Hydroxyphenylbutanoyl CoA | cytosol | - | k141_102_75 or k141_589_91 | -
HACD18i: 3 hydroxyacyl CoA dehydrogenase  3 oxophenybutyryl CoA | 3 Hydroxyphenylbutanoyl CoA + NAD+ → 3 Oxophenylbutanoyl CoA + H+ + NADH | cytosol | - | k141_589_91 | -
KAT18: Acetyl CoA C acyltransferase  3 oxophenylbutyryl CoA | 3 Oxophenylbutanoyl CoA + CoA → Acetyl-CoA + Phenylacetyl-CoA | cytosol | - | k141_589_90 | -
FACOALP50t2pp: Fatty acid  CoA ligase  Phenyl pentanoate transport via vectoral Co A coupling | ATP [cytosol] + CoA [cytosol] + H+ [periplasm] + 5 phenylvaleric acid [periplasm] → AMP [cytosol] + H+ [cytosol] + Diphosphate [cytosol] + Phenyl Pentanoyl CoA Phe C50CoA [cytosol] | several | - | k141_376_112 | -
ACOAD17f: Acyl CoA dehydrogenase  Phenylpentanoyl CoA | FAD + Phenyl Pentanoyl CoA Phe C50CoA + 2 H+ ⇌ FADH2 + Phenyl pent 2 enoyl CoA | cytosol | - | k141_2667_80 | -
ECOAH21: 3 hydroxyacyl CoA dehydratase  3 hydroxyphenylpentanoyl CoA | H2O + Phenyl pent 2 enoyl CoA ⇌ 3 Hydroxyphenylpentanoyl CoA | cytosol | - | k141_102_75 or k141_589_91 | -
HACD17i: 3 hydroxyacyl CoA dehydrogenase  3 oxophenypentanoyl CoA | 3 Hydroxyphenylpentanoyl CoA + NAD+ → 3 Oxophenylpentanoyl CoA + H+ + NADH | cytosol | - | k141_589_91 | -
KAT17: Acetyl CoA C acyltransferase  3 oxophenylpentaoyl CoA | 3 Oxophenylpentanoyl CoA + CoA → Acetyl-CoA + 3 Phenyl propionyl CoA Phe C30 CoA | cytosol | - | k141_589_90 | -
ACOAD19f: Acyl CoA dehydrogenase  Phenylpropionyl CoA | FAD + 3 Phenyl propionyl CoA Phe C30 CoA + 2 H+ ⇌ Cinnamoyl CoA + FADH2 | cytosol | - | k141_2667_80 | -
CINNMCOAH: Cinnamoyl CoA Hydrolase | Cinnamoyl CoA + H2O → Trans-Cinnamate + CoA + H+ | cytosol | - | - | -
FACOALP60t2pp: Fatty acid  CoA ligase  Phenyl hexanoate transport via vectoral Co A coupling | ATP [cytosol] + CoA [cytosol] + H+ [periplasm] + 6 Phenylhexanoic acid [periplasm] → AMP [cytosol] + H+ [cytosol] + Phenyl Hexanoyl CoA Phe C160CoA [cytosol] + Diphosphate [cytosol] | several | - | k141_376_112 | -
FACOALP70t2pp: Fatty acid  CoA ligase  Phenyl heptanoate transport via vectoral Co A coupling | ATP [cytosol] + CoA [cytosol] + H+ [periplasm] + 7 Phenylheptanoic acid [periplasm] → AMP [cytosol] + H+ [cytosol] + Phenyl Heptanoyl CoA Phe C70CoA [cytosol] + Diphosphate [cytosol] | several | - | k141_376_112 | -
ACOAD15f: Acyl CoA dehydrogenase  Phenylheptanoyl CoA | FAD + Phenyl Heptanoyl CoA Phe C70CoA + 2 H+ ⇌ FADH2 + Phenyl hepta 2 enoyl CoA | cytosol | - | k141_2667_80 | -
ECOAH19: 3 hydroxyacyl CoA dehydratase  3 hydroxyphenylheptanoyl CoA | H2O + Phenyl hepta 2 enoyl CoA ⇌ 3 Hydroxyphenylheptanoyl CoA | cytosol | - | k141_102_75 or k141_589_91 | -
HACD15i: 3 hydroxyacyl CoA dehydrogenase  3 oxophenyheptanoyl CoA | 3 Hydroxyphenylheptanoyl CoA + NAD+ → 3 Oxophenylheptanoyl CoA + H+ + NADH | cytosol | - | k141_589_91 | -
KAT15: Acetyl CoA C acyltransferase  3 oxophenylheptanoyl CoA | 3 Oxophenylheptanoyl CoA + CoA → Acetyl-CoA + Phenyl Pentanoyl CoA Phe C50CoA | cytosol | - | k141_589_90 | -
FACOALP80t2pp: Fatty acid  CoA ligase  Phenyl octanoate transport via vectoral Co A coupling | ATP [cytosol] + CoA [cytosol] + H+ [periplasm] + 8 Phenyloctanoic acid [periplasm] → AMP [cytosol] + H+ [cytosol] + Phenyl Octanoyl CoA Phe C80CoA [cytosol] + Diphosphate [cytosol] | several | - | k141_376_112 | -
FACOALP90t2pp: Fatty acid  CoA ligase  Phenyl nonanoate transport via vectoral Co A coupling | ATP [cytosol] + CoA [cytosol] + H+ [periplasm] + 9 Phenylnonanoic acid [periplasm] → AMP [cytosol] + H+ [cytosol] + Phenyl nonanoyl CoA Phe C90CoA [cytosol] + Diphosphate [cytosol] | several | - | k141_376_112 | -
ACOAD13f: Acyl CoA dehydrogenase  Phenylnonanoyl CoA | FAD + Phenyl nonanoyl CoA Phe C90CoA + 2 H+ ⇌ FADH2 + Phenyl nona 2 enoyl CoA | cytosol | - | k141_2667_80 | -
ECOAH17: 3 hydroxyacyl CoA dehydratase  3 hydroxyphenylnonanoyl CoA | H2O + Phenyl nona 2 enoyl CoA ⇌ 3 Hydroxyphenylnonanoyl CoA | cytosol | - | k141_102_75 or k141_589_91 | -
HACD13i: 3 hydroxyacyl CoA dehydrogenase  3 oxophenynonanoyl CoA | 3 Hydroxyphenylnonanoyl CoA + NAD+ → 3 Oxophenylnonanoyl CoA + H+ + NADH | cytosol | - | k141_589_91 | -
KAT13: Acetyl CoA C acyltransferase  3 oxophenylnonanoyl CoA | 3 Oxophenylnonanoyl CoA + CoA → Acetyl-CoA + Phenyl Heptanoyl CoA Phe C70CoA | cytosol | - | k141_589_90 | -
FACOALT60t2pp: Fatty acid  CoA ligase  6 acetylthiohexanoate transport via vectoral Co A coupling | 6 acetylthiohexanoic acid [periplasm] + ATP [cytosol] + CoA [cytosol] + H+ [periplasm] → 6 Acetylthiohexanoyl CoA [cytosol] + AMP [cytosol] + H+ [cytosol] + Diphosphate [cytosol] | several | - | k141_376_112 | -
ACOAD20f: Acyl CoA dehydrogenase  6 acetylthiohexanoyl CoA | 6 Acetylthiohexanoyl CoA + FAD + 2 H+ ⇌ 6 acetylthiohex 2 enoyl CoA + FADH2 | cytosol | - | k141_2667_80 | -
ECOAH23: 3 hydroxyacyl CoA dehydratase  3 hydroxy 6 acetylthiohexanoyl CoA | 6 acetylthiohex 2 enoyl CoA + H2O ⇌ 3 Hydroxy 6 acetylthiohexanoyl CoA | cytosol | - | k141_102_75 or k141_589_91 | -
HACD19i: 3 hydroxyacyl CoA dehydrogenase  3 oxo 6acetylthiohexanoyl CoA | 3 Hydroxy 6 acetylthiohexanoyl CoA + NAD+ → 3 Oxo 6 acetylthiohexanoyl CoA + H+ + NADH | cytosol | - | k141_589_91 | -
KAT19: Acetyl CoA C acyltransferase  3 oxo 6 acetylthiohexanoyl CoA | 3 Oxo 6 acetylthiohexanoyl CoA + CoA → 4 Acetylthiobutanoyl CoA + Acetyl-CoA | cytosol | - | k141_1155_34 or k141_589_90 | -
ACOAD21f: Acyl CoA dehydrogenase  4 acetylthiobutanoyl CoA | 4 Acetylthiobutanoyl CoA + FAD + 2 H+ ⇌ 4 acetylthiobut 2 enoyl CoA + FADH2 | cytosol | - | k141_2667_80 | -
ECOAH24: 3 hydroxyacyl CoA dehydratase  3 hydroxy 4 acetylthiobutanoyl CoA | 4 acetylthiobut 2 enoyl CoA + H2O ⇌ 3 Hydroxy 4 acetylthiobutanyl CoA | cytosol | - | k141_102_75 or k141_589_91 | -
HACD20i: 3 hydroxyacyl CoA dehydrogenase  3 oxo  11Z  octadecenyl CoA | 3 hydroxy 11Z octadecenyl CoA + NAD+ → 3 oxo 11Z octadecenyl CoA + H+ + NADH | cytosol | - | k141_589_91 | -
KAT20: Acetyl CoA C acyltransferase  cis hexadec 9 enoyl CoA | 3 oxo 11Z octadecenyl CoA + CoA → Acetyl-CoA + Hexadecenoyl-CoA (n-C16:1CoA) | cytosol | - | k141_1155_34 or k141_589_90 | -
HACD21i: 3 hydroxyacyl CoA dehydrogenase  3 oxo  9Z  hexadecenyl CoA | S 3 hydroxy 9Z hexadecenyl CoA + NAD+ → 3 oxo 9Z hexadecenyl CoA + H+ + NADH | cytosol | - | k141_589_91 | -
KAT21: Acetyl CoA C acyltransferase  cis tetradec 7 enoyl CoA | 3 oxo 9Z hexadecenyl CoA + CoA → Acetyl-CoA + Tetradecenoyl-CoA (n-C14:1CoA) | cytosol | - | k141_1155_34 or k141_589_90 | -
HACD22i: 3 hydroxyacyl CoA dehydrogenase  3 oxo  7Z  tetradecenyl CoA | S 3 hydroxy 7Z tetradecenyl CoA + NAD+ → 3 oxo 7Z tetradecenyl CoA + H+ + NADH | cytosol | - | k141_589_91 | -
KAT22: Acetyl CoA C acyltransferase  cis dodedec 5 enoyl CoA  C121d5 | 3 oxo 7Z tetradecenyl CoA + CoA → Acetyl-CoA + Cis dodedec 5 enoyl CoA | cytosol | - | k141_1155_34 or k141_589_90 | -
HACD23i: 3 hydroxyacyl CoA dehydrogenase  3 oxo  5Z  dodedecenyl CoA | S 3 hydroxy 5Z dodedecenyl CoA + NAD+ → 3 oxo 5Z dodedecenyl CoA + H+ + NADH | cytosol | - | k141_589_91 | -
KAT23: Acetyl CoA C acyltransferase  cis dec 3 enoyl CoA  C101d3 | 3 oxo 5Z dodedecenyl CoA + CoA → Acetyl-CoA + 1-decanoyl-CoA | cytosol | - | k141_1155_34 or k141_589_90 | -
23CTI1: Decenyl coa cis trans isomerization  cis dec 3 enoyl CoA | 1-decanoyl-CoA → Trans-Dec-2-enoyl-CoA + H+ | cytosol | - | k141_589_91 | -
HACD24i: 3 hydroxyacyl CoA dehydrogenase  3 oxo  9Z  octadecenyl CoA | S 3 hydroxy 9Z octadecenyl CoA + NAD+ → 3 oxo 9Z octadecenyl CoA + H+ + NADH | cytosol | - | k141_589_91 | -
KAT24: Acetyl CoA C acyltransferase  cis hexadec 7 enoyl CoA | 3 oxo 9Z octadecenyl CoA + CoA → Acetyl-CoA + Cis hexadec 7 enoyl CoA | cytosol | - | k141_1155_34 or k141_589_90 | -
HACD25i: 3 hydroxyacyl CoA dehydrogenase  3 oxo  7Z  hexadecenyl CoA | S 3 hydroxy 7Z hexadecenyl CoA + NAD+ → 3 oxo 7Z hexadecenyl CoA + H+ + NADH | cytosol | - | k141_589_91 | -
KAT25: Acetyl CoA C acyltransferase  cis tetradec 5 enoyl CoA | 3 oxo 7Z hexadecenyl CoA + CoA → Acetyl-CoA + Cis tetradec 5 enoyl CoATetradecenoyl CoA n C141d5CoA | cytosol | - | k141_1155_34 or k141_589_90 | -
HACD26i: 3 hydroxyacyl CoA dehydrogenase  3 oxo  5Z  tetradecenyl CoA | 3-hydroxy-(5Z)-dodecenoyl-CoA + NAD+ → 3 oxo 5Z tetradecenyl CoA + H+ + NADH | cytosol | - | k141_589_91 | -
KAT26: Acetyl CoA C acyltransferase  cis dodedec 3 enoyl CoA  C121d3 | 3 oxo 5Z tetradecenyl CoA + CoA → Acetyl-CoA + Cis dodedec 3 enoyl CoAdodedecenoyl CoA n C121d3CoA | cytosol | - | k141_1155_34 or k141_589_90 | -
23CTI2: Dodecenyl coa cis trans isomerization  cis dodec 3 enoyl CoA | Cis dodedec 3 enoyl CoAdodedecenoyl CoA n C121d3CoA → Trans-Dodec-2-enoyl-CoA | cytosol | - | k141_589_91 | -
HACD27i: 3 hydroxyacyl CoA dehydrogenase  3 oxo  6Z  octadecenyl CoA | S 3 hydroxy 6Z octadecenyl CoA + NAD+ → 3 oxo 6Z octadecenyl CoA + H+ + NADH | cytosol | - | k141_589_91 | -
KAT27: Acetyl CoA C acyltransferase  cis hexadec 4 enoyl CoA | 3 oxo 6Z octadecenyl CoA + CoA → Acetyl-CoA + Cis hexadec 4 enoyl CoA | cytosol | - | k141_1155_34 or k141_589_90 | -
HACD28i: 3 hydroxyacyl CoA dehydrogenase  3 oxo  4Z  hexadecenyl CoA | S 3 hydroxy 4Z hexadecenyl CoA + NAD+ → 3 oxo 4Z hexadecenyl CoA + H+ + NADH | cytosol | - | k141_589_91 | -
KAT28: Acetyl CoA C acyltransferase  cis tetradec 2 enoyl CoA | 3 oxo 4Z hexadecenyl CoA + CoA → Acetyl-CoA + Cis tetradec 2 enoyl CoATetradecenoyl CoA n C141 2Z CoA | cytosol | - | k141_1155_34 or k141_589_90 | -
CTI1: Cis trans enoyl CoA isomerase  cis tetradec 2 enoyl CoA | Cis tetradec 2 enoyl CoATetradecenoyl CoA n C141 2Z CoA ⇌ Trans-Tetradec-2-enoyl-CoA | cytosol | - | - | -
HACD29i: 3 hydroxyacyl CoA dehydrogenase  3 oxo  9Z 12Z  octadec dienyl CoA | S 3 hydroxy 9Z 12Z octadecedienyl CoA + NAD+ → 3 oxo 9Z 12Z octadec dienyl CoA + H+ + NADH | cytosol | - | k141_589_91 | -
KAT29: Acetyl CoA C acyltransferase  cis cis hexadec 7 10 dienoyl CoA | 3 oxo 9Z 12Z octadec dienyl CoA + CoA → Acetyl-CoA + Cis cis hexadec 7 10 dienoyl CoA | cytosol | - | k141_1155_34 or k141_589_90 | -
HACD30i: 3 hydroxyacyl CoA dehydrogenase  3 oxo  7Z 10Z  hexadec dienyl CoA | 3-hydroxy-(7Z,10Z)-hexadecadienoyl-CoA + NAD+ → 3-oxo-(7Z,10Z)-hexadecadienoyl-CoA + H+ + NADH | cytosol | - | k141_589_91 | -
KAT30: Acetyl CoA C acyltransferase  cis cis tetradec 5 8 dienoyl CoA | 3-oxo-(7Z,10Z)-hexadecadienoyl-CoA + CoA → Acetyl-CoA + Cis cis tetradec 5 8 dienoyl CoA | cytosol | - | k141_1155_34 or k141_589_90 | -
HACD31i: 3 hydroxyacyl CoA dehydrogenase  3 oxo  5Z 8Z  tetradec dienyl CoA | S 3 hydroxy 5Z 8Z tetradecedienyl CoA + NAD+ → 3 oxo 5Z 8Z tetradec dienyl CoA + H+ + NADH | cytosol | - | k141_589_91 | -
KAT31: Acetyl CoA C acyltransferase  cis cis dodedec 3 6 dienoyl CoA | 3 oxo 5Z 8Z tetradec dienyl CoA + CoA → Acetyl-CoA + Cis cis dodedec 3 6 dienoyl CoA | cytosol | - | k141_1155_34 or k141_589_90 | -
23CTI3: Cis trans isomerization  cis trans isomerization  3Z 6Z dodec dienoyl CoA | Cis cis dodedec 3 6 dienoyl CoA → Trans cis dodedec 2 6 dienoyl CoA | cytosol | - | k141_589_91 | -
HACD32i: 3 hydroxyacyl CoA dehydrogenase  3 oxo  6Z  dodedecenyl CoA | S 3 hydroxy 6Z dodedecenyl CoA + NAD+ → 3 oxo 6Z dodedecenyl CoA + H+ + NADH | cytosol | - | k141_589_91 | -
KAT32: Acetyl CoA C acyltransferase  4 cis decenoyl CoA | 3 oxo 6Z dodedecenyl CoA + CoA → Acetyl-CoA + 4 cis decenoyl CoA | cytosol | - | k141_1155_34 or k141_589_90 | -
HACD33i: 3 hydroxyacyl CoA dehydrogenase  3 oxo  4Z  decenyl CoA | 3 Hydroxy 4Z decenoyl CoA + NAD+ → 3 oxo 4Z decenoyl CoA + H+ + NADH | cytosol | - | k141_589_91 | -